Nicotinate and nicotinamide metabolism in Porphyromonas gingivalis W83
Subsystem of 242619.8 (emmamglass/PATHGENN), a genome-scale metabolic model of Porphyromonas gingivalis W83. It holds 16 reactions and 19 genes.
The model file names no subsystems; reactions are grouped by the subsystem or pathway that their identifiers have in BiGG, VMH, KEGG or MetaCyc, so a group may be only a fragment of its pathway.
Identifiers like pgi:PG_0629 are KEGG genes, often of other species, which seem to stand in for this genome's matching genes.

1. Rxnbwi-19.X (rxn38696_c), EC 2.7.1.23
   ATP + NAD ⇌ NADP + ADP + H+  (cytosol)
   Genes: pgi:PG_0629

2. L-Aspartate Oxidase (rxn20003_c), EC 1.4.3.16
   O2 + L-Aspartate → Iminoaspartate + H2O2  (cytosol)
   Genes: pgi:PG_1576

3. Quinolinate Synthase (rxn20661_c), EC 2.5.1.72
   Glycerone-phosphate + Iminoaspartate → 2 H2O + Phosphate + H+ + Quinolinate  (cytosol)
   Genes: saga:M5M_19155 or pgi:PG_1578

4. Nad(P)(+) Transhydrogenase (B-Specific) (rxn32580_c), EC 1.6.1.1, 1.6.1.2, 1.6.1.3
   NAD + NADPH ⇌ NADH + NADP  (cytosol)
   Genes: pgn:PGN_1121 or pgi:PG_1332 or pgn:PGN_1120

5. NAD diphosphatase (rxn38181_c), EC 3.6.1.22, 3.6.1.9
   H2O + NAD → AMP + 2 H+ + Nicotinamide ribonucleotide  (cytosol)
   Genes: pbt:ING2E5B_0323

6. Nicotinamide-D-ribonucleotide amidohydrolase (rxn01669_c), EC 3.5.1.42
   Nicotinamide ribonucleotide + H2O ⇌ NH3 + Nicotinate ribonucleotide  (cytosol)
   Genes: pgi:PG_1725

7. Atp:Nicotinamide-Nucleotide Adenylyltransferase, Nucleus (rxn35310_c), EC 2.7.7.1, 2.7.7.18
   ATP + Nicotinate ribonucleotide → PPi + Deamido-NAD  (cytosol)
   Genes: pgi:PG_0058

8. Nad(+) Synthase (Glutamine-Hydrolysing) (rxn33083_c), EC 6.3.5.1
   Deamido-NAD + H2O + ATP + L-Glutamine → NAD + PPi + AMP + L-Glutamate + 2 H+  (cytosol)
   Genes: pgi:PG_0531

9. Deamino-NAD+ nucleotidohydrolase (rxn02154_c), EC 3.6.1.22, 3.6.1.9
   H2O + Deamido-NAD ⇌ AMP + 2 H+ + Nicotinate ribonucleotide  (cytosol)
   Genes: pbt:ING2E5B_0323

10. Nicotinate D-ribonucleotide phosphohydrolase (rxn02400_c), EC 3.1.3.5
   H2O + Nicotinate ribonucleotide → Nicotinate D-ribonucleoside + Phosphate  (cytosol)
   Genes: bxy:BXY_10430 or acra:BSY15_3570 or pgi:PG_2163 or csh:Closa_3590 or ack:C380_11890

11. Nicotinate D-ribonucleoside:orthophosphate ribosyltransferase (rxn01647_c), EC 2.4.2.1
   Nicotinate D-ribonucleoside + Phosphate ⇌ H+ + Niacin + Ribose 1-phosphate  (cytosol)
   Genes: pgi:PG_0558

12. Nicotinate Phosphoribosyltransferase (rxn31946_c), EC 2.4.2.11
   PPi + Nicotinate ribonucleotide ⇌ PRPP + Niacin  (cytosol)
   Genes: pgi:PG_0057

13. Nicotinamidase (rxn38280_c), EC 3.5.1.19, 3.5.1.4
   H2O + Nicotinamide ⇌ NH3 + Niacin  (cytosol)
   Genes: pgi:PG_0678

14. N-Ribosylnicotinamide:orthophosphate ribosyltransferase (rxn01646_c), EC 2.4.2.1
   Phosphate + N-Ribosylnicotinamide ⇌ Nicotinamide + H+ + Ribose 1-phosphate  (cytosol)
   Genes: pgi:PG_0558

15. Atp:Nicotinamide-Nucleotide Adenylyltransferase, Nucleus (rxn35311_c), EC 2.7.7.1, 2.7.7.18
   ATP + Nicotinamide ribonucleotide ⇌ NAD + PPi  (cytosol)
   Genes: pgi:PG_0058

16. Nicotinamide ribonucleotide phosphohydrolase (rxn30860_c), EC 3.1.3.5
   H2O + Nicotinamide ribonucleotide ⇌ N-Ribosylnicotinamide + Phosphate  (cytosol)
   Genes: bxy:BXY_10430 or acra:BSY15_3570 or pgi:PG_2163 or csh:Closa_3590 or ack:C380_11890

Genes: pgi:PG_0629, pgi:PG_0531, pgi:PG_1576, pgi:PG_1725, pgn:PGN_1121, pgi:PG_1332, pgn:PGN_1120, pgi:PG_0058, bxy:BXY_10430, acra:BSY15_3570, pgi:PG_2163, csh:Closa_3590, ack:C380_11890, saga:M5M_19155, pgi:PG_1578, pbt:ING2E5B_0323, pgi:PG_0057, pgi:PG_0558, pgi:PG_0678